Glycine, serine, alanine, and threonine metabolism in Streptococcus pneumoniae GA41301
Subsystem of AGORA2 Streptococcus pneumoniae GA41301, a genome-scale metabolic model of Streptococcus pneumoniae GA41301, version 2.01. It holds 12 reactions and 10 genes.

1. aspartate kinase, irreversible (ASPKi)
   L-aspartate + ATP → 4-Phospho-L-aspartate + ADP  (cytosol)
   Genes: 760809.3.451.peg

2. aspartate-semialdehyde dehydrogenase (ASAD), EC 1.2.1.11
   L-Aspartate 4-semialdehyde + Nicotinamide adenine dinucleotide phosphate + hydrogenphosphate ⇌ 4-Phospho-L-aspartate + proton + Nicotinamide adenine dinucleotide phosphate - reduced  (cytosol)
   Genes: 760809.3.1098_2.peg

3. Choline sulfate sulfohydrolase (CHOLSH), EC 3.1.6.6
   Choline sulfate + Water → Choline + proton + sulfate  (cytosol)
   Genes: SPAR68_RS12310

4. homoserine dehydrogenase (NADH) (HSDx), EC 1.1.1.3
   L-homoserine + Nicotinamide adenine dinucleotide ⇌ L-Aspartate 4-semialdehyde + proton + Nicotinamide adenine dinucleotide - reduced  (cytosol)
   Genes: 760809.3.1399.peg

5. homoserine dehydrogenase (NADPH) (HSDy), EC 1.1.1.3
   L-homoserine + Nicotinamide adenine dinucleotide phosphate ⇌ L-Aspartate 4-semialdehyde + proton + Nicotinamide adenine dinucleotide phosphate - reduced  (cytosol)
   Genes: 760809.3.1399.peg

6. homoserine kinase (HSK), EC 2.7.1.39
   ATP + L-homoserine → ADP + proton + O-phosphonato-L-homoserine(2-)  (cytosol)
   Genes: 760809.3.1398_6.peg

7. Threonine Synthase (THRS), EC 4.2.3.1
   Water + O-phosphonato-L-homoserine(2-) → hydrogenphosphate + L-threonine  (cytosol)
   Genes: 760809.3.2123.peg

8. L-Threonine Deaminase (THRD_L), EC 4.3.1.19
   L-threonine → 2-Oxobutanoate + Ammonium  (cytosol)
   Genes: 760809.3.490_1.peg

9. 3-Phospho-D-glycerateNAD+ 2-oxidoreductase (PGCDr), EC 1.1.1.95
   3-Phospho-D-glycerate + Nicotinamide adenine dinucleotide ⇌ 3-phosphonatooxypyruvate(3-) + proton + Nicotinamide adenine dinucleotide - reduced  (cytosol)

10. Phosphoserine Transaminase (PSERT), EC 2.6.1.52
   3-phosphonatooxypyruvate(3-) + L-glutamate → 2-Oxoglutarate + O-Phospho-L-serine  (cytosol)

11. Phosphoserine Phosphatase (L-Serine) (PSP_L), EC 3.1.3.3
   Water + O-Phospho-L-serine → hydrogenphosphate + L-serine  (cytosol)
   Genes: 760809.3.1195_4.peg or 760809.3.1196_4.peg

12. Glycine Hydroxymethyltransferase, Reversible (GHMT2r), EC 2.1.2.1
   L-serine + 5,6,7,8-Tetrahydrofolate ⇌ Glycine + Water + 5,10-Methylenetetrahydrofolate  (cytosol)
   Genes: 760809.3.1107.peg